AGORA2 Staphylococcus aureus M1359: Citric acid cycle
Organism: Staphylococcus aureus M1359
21 reactions and 21 genes.

1. aconitase (half-reaction A, Citrate hydro-lyase), EC 4.2.1.3
   Citrate ⇌ cis-Aconitate + H2O  (cytosol)
   Genes: U7W_RS14705 and unknown gene

2. aconitase (half-reaction B, Isocitrate hydro-lyase), EC 4.2.1.3
   cis-Aconitate + H2O ⇌ Isocitrate  (cytosol)
   Genes: unknown gene and U7W_RS14705

3. isocitrate dehydrogenase NAD irreversible
   Isocitrate + NAD+ → 2-Oxoglutarate + CO2 + NADH  (cytosol)

4. 2-oxoglutarate synthase (rev), EC 1.2.7.3
   CO2 + Reduced ferredoxin + Succinyl-CoA ⇌ 2-Oxoglutarate + CoA + Oxidized ferredoxin + H+  (cytosol)
   Genes: U7W_RS14400 or U7W_RS14405

5. 2-oxoglutarate dehydrogenase, EC 1.2.4.2
   2-Oxoglutarate + H+ + Thiamine diphosphate → 3-Carboxy-1-hydroxypropyl-ThPP + CO2  (cytosol)
   Genes: 1158489.3.2203_12.peg or 1158489.3.2204_11.peg

6. 3-Carboxy-1-hydroxypropyl-ThPP:lipoamide, EC 1.2.4.2
   3-Carboxy-1-hydroxypropyl-ThPP + lipoamide ⇌ S-Succinyldihydrolipoamide + Thiamine diphosphate  (cytosol)
   Genes: 1158489.3.2203_12.peg or 1158489.3.2204_11.peg

7. Isocitrate Dehydrogenase (NADP), EC 1.1.1.42
   Isocitrate + NADP+ → 2-Oxoglutarate + CO2 + NADPH  (cytosol)
   Genes: 1158489.3.2485_7.peg

8. Oxaloacetate synthase, reversible, EC 2.3.3.1, 2.3.3.3, 4.1.3.7
   Citrate + CoA + H+ ⇌ Acetyl-CoA + H2O + Oxaloacetate  (cytosol)
   Genes: 1158489.3.2486.peg

9. Malate Dehydrogenase, EC 1.1.1.299, 1.1.1.37
   L-malate + NAD+ ⇌ H+ + NADH + Oxaloacetate  (cytosol)
   Genes: 1158489.3.1070_38.peg

10. phosphoenolpyruvate carboxykinase, EC 4.1.1.49
   ATP + Oxaloacetate → ADP + CO2 + Phosphoenolpyruvate  (cytosol)
   Genes: 1158489.3.2577_20.peg

11. succinate dehyrdogenase, EC 1.3.99.1
   FADH2 + Ubiquinone-8 ⇌ FAD + Ubiquinol-8  (cytosol)
   Genes: (U7W_RS13690 and U7W_RS13695) or U7W_RS13685

12. fumarate reductase, EC 1.3.99.1
   Fumarate + Ubiquinol-8 → Ubiquinone-8 + Succinate  (cytosol)

13. succinate dehydrogenase, EC 1.3.5.2
   FAD + Succinate ⇌ FADH2 + Fumarate  (cytosol)
   Genes: U7W_RS13695 and U7W_RS13690 and U7W_RS13685

14. Fumarase, EC 4.2.1.2
   Fumarate + H2O ⇌ L-malate  (cytosol)
   Genes: 1158489.3.2639_36.peg

15. (S)-Malate:FAD oxidoreductase, irreversible
   FAD + L-malate → FADH2 + Oxaloacetate  (cytosol)
   Genes: U7W_RS07665 or U7W_RS06480

16. Malate dehydrogenase (ubiquinone 8 as acceptor), EC 1.1.5.4
   L-malate + Ubiquinone-8 → Oxaloacetate + Ubiquinol-8  (cytosol)
   Genes: 1158489.3.497_40.peg

17. Malate dehydrogenase (menaquinone 8 as acceptor), EC 1.1.5.4
   L-malate + Menaquinone 8 → Menaquinol 8 + Oxaloacetate  (cytosol)
   Genes: 1158489.3.497_40.peg

18. succinate dehydrogenase (irreversible), EC 1.3.5.2
   Ubiquinone-8 + Succinate → Fumarate + Ubiquinol-8  (cytosol)
   Genes: 1158489.3.1935_32.peg or 1158489.3.1936_27.peg or 1158489.3.1937_28.peg

19. succinate dehydrogenase (irreversible) (menaquinone8)
   Menaquinone 8 + Succinate → Fumarate + Menaquinol 8  (cytosol)
   Genes: 1158489.3.1935_32.peg or 1158489.3.1936_27.peg or 1158489.3.1937_28.peg

20. succinyl-CoA synthetase (ADP-forming), EC 6.2.1.5
   ATP + CoA + Succinate ⇌ ADP + phosphate + Succinyl-CoA  (cytosol)
   Genes: 1158489.3.2036_21.peg or 1158489.3.2037_20.peg

21. succinyl-CoA:enzyme N6-(dihydrolipoyl)lysine S-succinyltransferase, irreversible
   dihydrolipoamide + Succinyl-CoA → S-Succinyldihydrolipoamide + CoA  (cytosol)
   Genes: 1158489.3.2203_12.peg or 1158489.3.2204_11.peg

Genes: 1158489.3.2203_12.peg, 1158489.3.2204_11.peg, U7W_RS14705, 1158489.3.2639_36.peg, 1158489.3.2485_7.peg, U7W_RS07665, U7W_RS06480, 1158489.3.1070_38.peg, 1158489.3.497_40.peg, 1158489.3.2486.peg, U7W_RS14400, U7W_RS14405, 1158489.3.2577_20.peg, U7W_RS13695, U7W_RS13690, U7W_RS13685, 1158489.3.1935_32.peg, 1158489.3.1936_27.peg, 1158489.3.1937_28.peg, 1158489.3.2036_21.peg, 1158489.3.2037_20.peg